model (aimeepotter/Gc_GENRE_2022): Folate Metabolism
Organism: an organism or community that the file does not name
4 reactions and 9 genes.
The model file names no subsystems; reactions are grouped by the subsystem or pathway that their identifiers have in BiGG, VMH, KEGG or MetaCyc, so a group may be only a fragment of its pathway.

1. DHNPA2
   Dihydroneopterin -> 6-hydroxymethyl-dihydropterin + Glycolaldehyde  (cytosol)
   Genes: NGO0857

2. Glycolaldehyde dehydrogenase (GCALDD), EC 1.2.1.21
   Glycolaldehyde + H2O + Nicotinamide-adenine-dinucleotide -> Glycolate + 2 H + Nicotinamide-adenine-dinucleotide--reduced  (cytosol)
   Genes: NGO2114

3. 5,10-methylenetetrahydrofolate reductase (NADH) (MTHFR2), EC 1.5.1.20
   H + 5-10-Methylenetetrahydrofolate + Nicotinamide-adenine-dinucleotide--reduced -> 5-Methyltetrahydrofolate + Nicotinamide-adenine-dinucleotide  (cytosol)
   Genes: NGO0929

4. Glycine Cleavage System (GLYCL), EC 1.4.4.2, 1.8.1.4, 2.1.2.10
   Glycine + Nicotinamide-adenine-dinucleotide + 5-6-7-8-Tetrahydrofolate -> CO2 + 5-10-Methylenetetrahydrofolate + Nicotinamide-adenine-dinucleotide--reduced + Ammonium  (cytosol)
   Genes: NGO0562 and NGO0915 and NGO0925 and NGO1325 and NGO1404 and NGO1406